glycolysis III (from glucose) in an organism or community that the file does not name
Subsystem of GCA_000742135.1 (dienerlab/2026_strain_course), a genome-scale metabolic model of an organism or community that the file does not name. It holds 77 reactions and 19 genes.

- D-Glucose + ATP => H+ + ADP + D-glucose-6-phosphate in the cytosol. ATP:D-glucose 6-phosphotransferase (EC 2.7.1.1, 2.7.1.2), encoded by KN046818_1_3863. KEGG R00299; MetaNetX MNXR100612.
- D-glucose-6-phosphate <=> D-fructose-6-phosphate in the cytosol. D-glucose-6-phosphate aldose-ketose-isomerase (EC 5.3.1.9), encoded by KN046818_1_329. KEGG R00771; MetaNetX MNXR106678.
- ATP + D-fructose-6-phosphate => H+ + ADP + D-fructose-1,6-bisphosphate in the cytosol. ATP:D-fructose-6-phosphate 1-phosphotransferase (EC 2.7.1.11), encoded by KN046818_1_2567 or KN046818_1_4715. KEGG R00756; MetaNetX MNXR106666.
- D-fructose-1,6-bisphosphate <=> Glycerone-phosphate + Glyceraldehyde3-phosphate in the cytosol. D-fructose-1,6-bisphosphate D-glyceraldehyde-3-phosphate-lyase (glycerone-phosphate-forming) (EC 4.1.2.13), encoded by KN046818_1_3014 or KN046818_1_3197 or KN046818_1_4049 or KN046818_1_824. KEGG R01068; MetaNetX MNXR99459.
- Glyceraldehyde3-phosphate <=> Glycerone-phosphate in the cytosol. D-glyceraldehyde-3-phosphate aldose-ketose-isomerase (EC 5.3.1.1), encoded by KN046818_1_4507. KEGG R01015; MetaNetX MNXR104918.
- Sedoheptulose 1,7-bisphosphate <=> Glycerone-phosphate + D-Erythrose4-phosphate in the cytosol. Sedoheptulose 1,7-bisphosphate D-glyceraldehyde-3-phosphate-lyase (EC 4.1.2.13), encoded by KN046818_1_3014 or KN046818_1_3197 or KN046818_1_4049 or KN046818_1_824. KEGG R01829; MetaNetX MNXR99461.
- D-fructose-1-phosphate <=> Glycerone-phosphate + D-Glyceraldehyde in the cytosol. D-Fructose 1-phosphate D-glyceraldehyde-3-phosphate-lyase (EC 4.1.2.13), encoded by KN046818_1_3014 or KN046818_1_3197 or KN046818_1_4049 or KN046818_1_824. KEGG R02568; MetaNetX MNXR99460.
- 1,6-di-O-phosphonato-beta-D-fructofuranose <=> Glycerone-phosphate + Glyceraldehyde3-phosphate in the cytosol. beta-D-fructose-1,6-bisphosphate D-glyceraldehyde-3-phosphate-lyase (glycerone-phosphate-forming) (EC 4.1.2.13), encoded by KN046818_1_3014 or KN046818_1_3197 or KN046818_1_4049 or KN046818_1_824.
- Phosphate + NAD + Glyceraldehyde3-phosphate <=> H+ + NADH + 1,3-Bisphospho-D-glycerate in the cytosol. D-Glyceraldehyde-3-phosphate:NAD+ oxidoreductase(phosphorylating) (EC 1.2.1.12), encoded by KN046818_1_1716 or KN046818_1_1953 or KN046818_1_3195. KEGG R01061; MetaNetX MNXR100040.
- ATP + 3-Phosphoglycerate <=> ADP + 1,3-Bisphospho-D-glycerate in the cytosol. ATP:3-phospho-D-glycerate 1-phosphotransferase (EC 2.7.2.3), encoded by KN046818_1_3196. KEGG R01512; MetaNetX MNXR102538.
- H+ + 1,3-Bisphospho-D-glycerate => DPG in the cytosol. 3-phospho-D-glycerate 1,2-phosphomutase (EC 5.4.2.11), encoded by KN046818_1_1237. KEGG R01662; MetaNetX MNXR107112.
- H2O + DPG => Phosphate + 2 H+ + 3-Phosphoglycerate in the cytosol. 2,3-bisphospho-D-glycerate 2-phosphohydrolase (EC 5.4.2.11), encoded by KN046818_1_1237.
- 2-Phospho-D-glycerate <=> 3-Phosphoglycerate in the cytosol. 2-Phospho-D-glycerate 2,3-phosphomutase (EC 5.4.2.12), encoded by KN046818_1_1237 or KN046818_1_4458. KEGG R01518; MetaNetX MNXR102547.
- CTP + D-fructose-6-phosphate => H+ + CDP + D-fructose-1,6-bisphosphate in the cytosol. CTP:D-fructose-6-phosphate 1-phosphotransferase (EC 2.7.1.11), encoded by KN046818_1_2567 or KN046818_1_4715. KEGG R00767; MetaNetX MNXR106674.
- H+ + Phosphoenolpyruvate + CDP => Pyruvate + CTP in the cytosol. CTP:pyruvate 2-O-phosphotransferase (EC 2.7.1.40), encoded by KN046818_1_2513 or KN046818_1_2739. KEGG R00572; MetaNetX MNXR103373.
- CTP + Sedoheptulose7-phosphate => H+ + CDP + Sedoheptulose 1,7-bisphosphate in the cytosol. CTP:Sedoheptulose 7-phosphate 1-phosphotransferase (EC 2.7.1.11), encoded by KN046818_1_2567 or KN046818_1_4715.
- CTP + D-Tagatose 6-phosphate => H+ + CDP + D-Tagatose 1,6-biphosphate in the cytosol. CTP:D-Tagatose 6-phosphate 1-phosphotransferase (EC 2.7.1.11), encoded by KN046818_1_2567 or KN046818_1_4715. KEGG R03237; MetaNetX MNXR108039.
- CTP + 6-O-phosphonato-beta-D-fructofuranose => H+ + CDP + 1,6-di-O-phosphonato-beta-D-fructofuranose in the cytosol. CTP:D-fructose-6-phosphate 1-phosphotransferase (EC 2.7.1.11), encoded by KN046818_1_2567 or KN046818_1_4715.
- UTP + D-fructose-6-phosphate => H+ + UDP + D-fructose-1,6-bisphosphate in the cytosol. UTP:D-fructose-6-phosphate 1-phosphotransferase (EC 2.7.1.11), encoded by KN046818_1_2567 or KN046818_1_4715. KEGG R00769; MetaNetX MNXR106676.
- ITP + D-fructose-6-phosphate => H+ + IDP + D-fructose-1,6-bisphosphate in the cytosol. ITP:D-fructose-6-phosphate 1-phosphotransferase (EC 2.7.1.11), encoded by KN046818_1_2567 or KN046818_1_4715. KEGG R00770; MetaNetX MNXR106677.
- H+ + Phosphoenolpyruvate + IDP => Pyruvate + ITP in the cytosol. ITP:pyruvate 2-O-phosphotransferase (EC 2.7.1.40), encoded by KN046818_1_2513 or KN046818_1_2739. KEGG R00724; MetaNetX MNXR103374.
- D-Glucose + ITP => H+ + D-glucose-6-phosphate + IDP in the cytosol. ITP:D-glucose 6-phosphotransferase (EC 2.7.1.1, 2.7.1.2), encoded by KN046818_1_3863. KEGG R00725; MetaNetX MNXR105324.
- D-glucose-6-phosphate <=> beta-D-Glucose 6-phosphate in the cytosol. alpha-D-Glucose 6-phosphate ketol-isomerase (EC 5.3.1.9), encoded by KN046818_1_329.
- beta-D-Glucose 6-phosphate <=> D-fructose-6-phosphate in the cytosol. beta-D-Glucose 6-phosphate ketol-isomerase (EC 5.3.1.9), encoded by KN046818_1_329.
- D-Fructose + ITP => H+ + IDP + D-fructose-6-phosphate in the cytosol. ITP:D-fructose 6-phosphotransferase (EC 2.7.1.1, 2.7.1.2), encoded by KN046818_1_3863. KEGG R00876; MetaNetX MNXR106729.
- ITP + D-Mannose => H+ + IDP + D-mannose-6-phosphate in the cytosol. ITP:D-mannose 6-phosphotransferase (EC 2.7.1.1, 2.7.1.2), encoded by KN046818_1_3863. KEGG R01327; MetaNetX MNXR105328.
- ITP + Sedoheptulose7-phosphate => H+ + IDP + Sedoheptulose 1,7-bisphosphate in the cytosol. ITP:Sedoheptulose 7-phosphate 1-phosphotransferase (EC 2.7.1.11), encoded by KN046818_1_2567 or KN046818_1_4715.
- ITP + GLUM => H+ + IDP + D-Glucosamine phosphate in the cytosol. ITP:D-glucosamine 6-phosphotransferase (EC 2.7.1.1, 2.7.1.2), encoded by KN046818_1_3863. KEGG R01964; MetaNetX MNXR105330.
- ITP + D-Hexose => IDP + D-Hexose 6-phosphate in the cytosol. ITP:D-hexose 6-phosphotransferase (EC 2.7.1.1, 2.7.1.2), encoded by KN046818_1_3863. KEGG R02849; MetaNetX MNXR107774.
- ITP + Sorbitol => H+ + IDP + Sorbitol 6-phosphate in the cytosol. ITP:D-hexose 6-phosphotransferase (EC 2.7.1.1, 2.7.1.2), encoded by KN046818_1_3863. KEGG R02867; MetaNetX MNXR107788.
- ITP + D-Tagatose 6-phosphate => H+ + IDP + D-Tagatose 1,6-biphosphate in the cytosol. ITP:D-Tagatose 6-phosphate 1-phosphotransferase (EC 2.7.1.11), encoded by KN046818_1_2567 or KN046818_1_4715. KEGG R03239; MetaNetX MNXR108041.
- ITP + ALPHA-D-GLUCOSE => H+ + IDP + 6-O-phosphonato-alpha-D-glucopyranose in the cytosol. ITP:D-glucose 6-phosphotransferase (EC 2.7.1.1, 2.7.1.2), encoded by KN046818_1_3863.
- 6-O-phosphonato-alpha-D-glucopyranose <=> 6-O-phosphonato-beta-D-fructofuranose in the cytosol. alpha-D-Glucose 6-phosphate ketol-isomerase (EC 5.3.1.9), encoded by KN046818_1_329.
- UTP + 6-O-phosphonato-beta-D-fructofuranose => H+ + UDP + 1,6-di-O-phosphonato-beta-D-fructofuranose in the cytosol. UTP:D-fructose-6-phosphate 1-phosphotransferase (EC 2.7.1.11), encoded by KN046818_1_2567 or KN046818_1_4715.
- ITP + 6-O-phosphonato-beta-D-fructofuranose => H+ + IDP + 1,6-di-O-phosphonato-beta-D-fructofuranose in the cytosol. ITP:D-fructose-6-phosphate 1-phosphotransferase (EC 2.7.1.11), encoded by KN046818_1_2567 or KN046818_1_4715.
- ATP + 6-O-phosphonato-beta-D-fructofuranose => H+ + ADP + 1,6-di-O-phosphonato-beta-D-fructofuranose in the cytosol. ATP:D-fructose-6-phosphate 1-phosphotransferase (EC 2.7.1.11), encoded by KN046818_1_2567 or KN046818_1_4715.
- beta-D-Glucose + ITP => H+ + IDP + beta-D-Glucose 6-phosphate in the cytosol. ITP:D-glucose 6-phosphotransferase (EC 2.7.1.1, 2.7.1.2), encoded by KN046818_1_3863.
- D-Fructose + ITP => H+ + IDP + 6-O-phosphonato-beta-D-fructofuranose in the cytosol. ITP:D-fructose 6-phosphotransferase (EC 2.7.1.1, 2.7.1.2), encoded by KN046818_1_3863.
- ITP + ALPHA-D-MANNOSE => H+ + IDP + D-mannose-6-phosphate in the cytosol. ITP:D-mannose 6-phosphotransferase (EC 2.7.1.1, 2.7.1.2), encoded by KN046818_1_3863.
- ITP + beta-D-Mannose => H+ + IDP + D-mannose-6-phosphate in the cytosol. ITP:D-mannose 6-phosphotransferase (EC 2.7.1.1, 2.7.1.2), encoded by KN046818_1_3863.
- ITP + beta-D-Glucosamine => H+ + IDP + D-Glucosamine phosphate in the cytosol. ITP:D-glucosamine 6-phosphotransferase (EC 2.7.1.1, 2.7.1.2), encoded by KN046818_1_3863.
- 2-Phospho-D-glycerate <=> H2O + Phosphoenolpyruvate in the cytosol. 2-phospho-D-glycerate hydro-lyase (phosphoenolpyruvate-forming) (EC 4.2.1.11), encoded by KN046818_1_3455. KEGG R00658; MetaNetX MNXR97932.
- H+ + ADP + Phosphoenolpyruvate => Pyruvate + ATP in the cytosol. ATP:pyruvate 2-O-phosphotransferase (EC 2.7.1.40), encoded by KN046818_1_2513 or KN046818_1_2739. KEGG R00200; MetaNetX MNXR103371.
- H+ + Phosphoenolpyruvate + GDP => Pyruvate + GTP in the cytosol. GTP:pyruvate 2-O-phosphotransferase (EC 2.7.1.40), encoded by KN046818_1_2513 or KN046818_1_2739. KEGG R00430; MetaNetX MNXR100460.
- H+ + UDP + Phosphoenolpyruvate => Pyruvate + UTP in the cytosol. UTP:pyruvate 2-O-phosphotransferase (EC 2.7.1.40), encoded by KN046818_1_2513 or KN046818_1_2739. KEGG R00659; MetaNetX MNXR103372.
- UTP + Sedoheptulose7-phosphate => H+ + UDP + Sedoheptulose 1,7-bisphosphate in the cytosol. UTP:Sedoheptulose 7-phosphate 1-phosphotransferase (EC 2.7.1.11), encoded by KN046818_1_2567 or KN046818_1_4715.
- UTP + D-Tagatose 6-phosphate => H+ + UDP + D-Tagatose 1,6-biphosphate in the cytosol. UTP:D-Tagatose 6-phosphate 1-phosphotransferase (EC 2.7.1.11), encoded by KN046818_1_2567 or KN046818_1_4715. KEGG R03238; MetaNetX MNXR108040.
- H+ + Phosphoenolpyruvate + dADP => Pyruvate + dATP in the cytosol. dATP:pyruvate 2-O-phosphotransferase (EC 2.7.1.40), encoded by KN046818_1_2513 or KN046818_1_2739. KEGG R01138; MetaNetX MNXR97145.
- D-Glucose + dATP => H+ + D-glucose-6-phosphate + dADP in the cytosol. dATP:D-glucose 6-phosphotransferase (EC 2.7.1.1, 2.7.1.2), encoded by KN046818_1_3863. KEGG R01139; MetaNetX MNXR105325.
- D-Fructose + dATP => H+ + D-fructose-6-phosphate + dADP in the cytosol. dATP:D-fructose 6-phosphotransferase (EC 2.7.1.1, 2.7.1.2), encoded by KN046818_1_3863. KEGG R01140; MetaNetX MNXR106836.
- dATP + D-Mannose => H+ + D-mannose-6-phosphate + dADP in the cytosol. dATP:D-mannose 6-phosphotransferase (EC 2.7.1.1, 2.7.1.2), encoded by KN046818_1_3863. KEGG R01330; MetaNetX MNXR105329.
- dATP + GLUM => H+ + D-Glucosamine phosphate + dADP in the cytosol. dATP:D-glucosamine 6-phosphotransferase (EC 2.7.1.1, 2.7.1.2), encoded by KN046818_1_3863. KEGG R01965; MetaNetX MNXR105331.
- dATP + D-Hexose => dADP + D-Hexose 6-phosphate in the cytosol. dATP:D-hexose 6-phosphotransferase (EC 2.7.1.1, 2.7.1.2), encoded by KN046818_1_3863. KEGG R02850; MetaNetX MNXR107775.
- dATP + Sorbitol => H+ + dADP + Sorbitol 6-phosphate in the cytosol. dATP:D-hexose 6-phosphotransferase (EC 2.7.1.1, 2.7.1.2), encoded by KN046818_1_3863. KEGG R02868; MetaNetX MNXR107789.
- dATP + ALPHA-D-GLUCOSE => H+ + dADP + 6-O-phosphonato-alpha-D-glucopyranose in the cytosol. dATP:D-glucose 6-phosphotransferase (EC 2.7.1.1, 2.7.1.2), encoded by KN046818_1_3863.
- beta-D-Glucose + dATP => H+ + dADP + beta-D-Glucose 6-phosphate in the cytosol. dATP:D-glucose 6-phosphotransferase (EC 2.7.1.1, 2.7.1.2), encoded by KN046818_1_3863.
- D-Fructose + dATP => H+ + dADP + 6-O-phosphonato-beta-D-fructofuranose in the cytosol. dATP:D-fructose 6-phosphotransferase (EC 2.7.1.1, 2.7.1.2), encoded by KN046818_1_3863.
- dATP + ALPHA-D-MANNOSE => H+ + D-mannose-6-phosphate + dADP in the cytosol. dATP:D-mannose 6-phosphotransferase (EC 2.7.1.1, 2.7.1.2), encoded by KN046818_1_3863.
- dATP + beta-D-Mannose => H+ + D-mannose-6-phosphate + dADP in the cytosol. dATP:D-mannose 6-phosphotransferase (EC 2.7.1.1, 2.7.1.2), encoded by KN046818_1_3863.
- dATP + beta-D-Glucosamine => H+ + D-Glucosamine phosphate + dADP in the cytosol. dATP:D-glucosamine 6-phosphotransferase (EC 2.7.1.1, 2.7.1.2), encoded by KN046818_1_3863.
- H+ + Phosphoenolpyruvate + dGDP => Pyruvate + dGTP in the cytosol. dGTP:pyruvate 2-O-phosphotransferase (EC 2.7.1.40), encoded by KN046818_1_2513 or KN046818_1_2739. KEGG R01858; MetaNetX MNXR95613.
- H+ + Phosphoenolpyruvate + NDP => Pyruvate + NTP in the cytosol. NTP:pyruvate O2-phosphotransferase (EC 2.7.1.40), encoded by KN046818_1_2513 or KN046818_1_2739. KEGG R02320; MetaNetX MNXR107441.
- ATP + D-Fructose => H+ + ADP + D-fructose-6-phosphate in the cytosol. ATP:D-fructose 6-phosphotransferase (EC 2.7.1.1, 2.7.1.2), encoded by KN046818_1_1051 or KN046818_1_3863. KEGG R00760; MetaNetX MNXR106668.
- ATP + D-Mannose => H+ + ADP + D-mannose-6-phosphate in the cytosol. ATP:D-mannose 6-phosphotransferase (EC 2.7.1.1, 2.7.1.2), encoded by KN046818_1_3863. KEGG R01326; MetaNetX MNXR95795.
- beta-D-Glucose + ATP => H+ + ADP + beta-D-Glucose 6-phosphate in the cytosol. ATP:beta-D-glucose 6-phosphotransferase (EC 2.7.1.1, 2.7.1.2), encoded by KN046818_1_3863. KEGG R01600; MetaNetX MNXR107081.
- ATP + Sedoheptulose7-phosphate => H+ + ADP + Sedoheptulose 1,7-bisphosphate in the cytosol. ATP:Sedoheptulose 7-phosphate 1-phosphotransferase (EC 2.7.1.11), encoded by KN046818_1_2567 or KN046818_1_4715. KEGG R01843; MetaNetX MNXR102510.
- ATP + GLUM => H+ + ADP + D-Glucosamine phosphate in the cytosol. ATP:D-glucosamine 6-phosphotransferase (EC 2.7.1.1, 2.7.1.2), encoded by KN046818_1_3863. KEGG R01961; MetaNetX MNXR100613.
- ATP + D-Hexose => ADP + D-Hexose 6-phosphate in the cytosol. ATP:D-hexose 6-phosphotransferase (EC 2.7.1.1, 2.7.1.2), encoded by KN046818_1_3863. KEGG R02848; MetaNetX MNXR107773.
- ATP + Sorbitol => H+ + ADP + Sorbitol 6-phosphate in the cytosol. ATP:D-hexose 6-phosphotransferase (EC 2.7.1.1, 2.7.1.2), encoded by KN046818_1_3863. KEGG R02865; MetaNetX MNXR107786.
- ATP + D-Tagatose 6-phosphate => H+ + ADP + D-Tagatose 1,6-biphosphate in the cytosol. ATP:D-tagatose-6-phosphate 1-phosphotransferase (EC 2.7.1.11), encoded by KN046818_1_2567 or KN046818_1_4715. KEGG R03236; MetaNetX MNXR102509.
- 3-Phospho-D-erythronate <=> H2O + Phosphoenol-4-deoxy-3-tetrulosonate in the cytosol. 3-Phospho-D-erythronate hydro-lyase (EC 4.2.1.11), encoded by KN046818_1_3455. KEGG R04206; MetaNetX MNXR108733.
- ATP + D-Fructose => H+ + ADP + 6-O-phosphonato-beta-D-fructofuranose in the cytosol. ATP:D-fructose 6-phosphotransferase (EC 2.7.1.1, 2.7.1.2), encoded by KN046818_1_1051 or KN046818_1_3863.
- ATP + ALPHA-D-MANNOSE => H+ + ADP + D-mannose-6-phosphate in the cytosol. ATP:D-mannose 6-phosphotransferase (EC 2.7.1.1, 2.7.1.2), encoded by KN046818_1_3863.
- ATP + beta-D-Mannose => H+ + ADP + D-mannose-6-phosphate in the cytosol. ATP:D-mannose 6-phosphotransferase (EC 2.7.1.1, 2.7.1.2), encoded by KN046818_1_3863.
- ATP + ALPHA-D-GLUCOSE => H+ + ADP + 6-O-phosphonato-alpha-D-glucopyranose in the cytosol. ATP:alpha-D-glucose 6-phosphotransferase (EC 2.7.1.1, 2.7.1.2), encoded by KN046818_1_3863.
- ATP + beta-D-Glucosamine => H+ + ADP + D-Glucosamine phosphate in the cytosol. ATP:D-glucosamine 6-phosphotransferase (EC 2.7.1.1, 2.7.1.2), encoded by KN046818_1_3863.
- ATP + FRUCTOSE => H+ + ADP + 6-O-phosphonato-beta-D-fructofuranose in the cytosol. ATP:D-fructose 6-phosphotransferase (EC 2.7.1.1, 2.7.1.2), encoded by KN046818_1_1051 or KN046818_1_3863.

Genes: KN046818_1_2513, KN046818_1_2739, KN046818_1_3863, KN046818_1_3455, KN046818_1_2567, KN046818_1_4715, KN046818_1_1051, KN046818_1_329, KN046818_1_4507, KN046818_1_1716, KN046818_1_1953, KN046818_1_3195, KN046818_1_3014, KN046818_1_3197, KN046818_1_4049, KN046818_1_824, KN046818_1_3196, KN046818_1_1237, KN046818_1_4458